Carbohydrate Metabolism in an organism or community that the file does not name
Subsystem of SRR9222236.asm1 (Gibbons-Lab/2021_microbiome_course_data), a genome-scale metabolic model of an organism or community that the file does not name. It holds 10 reactions and 9 genes.
The model file names no subsystems; reactions are grouped by the subsystem or pathway that their identifiers have in BiGG, VMH, KEGG or MetaCyc, so a group may be only a fragment of its pathway.

reaction | equation | compartment | EC | gene rule | PMID
6-phospho-beta-galactosidase | H2O + Lactose-6-phosphate ⇌ D-Galactose 6-phosphate + Beta-D-Glucose | cytosol | - | k79_103_2 | -
ATP D-glucose 6-phosphotransferase | ATP + Beta-D-Glucose → ADP + Beta D glucose 6 phosphate + H+ | cytosol | - | k79_77_95 | -
Arbutin 6-phosphate glucohydrolase | Arbutin 6-phosphate + H2O → Beta D glucose 6 phosphate + Hydroquinone | cytosol | - | k79_68_105 | -
N-acetyl-D-mannosamine kinase | N-Acetyl-D-mannosamine + ATP → N-Acetyl-D-mannosamine 6-phosphate + ADP + H+ | cytosol | - | k79_126_17 | -
Aldose 1-epimerase | Alpha D-glucose ⇌ D-Glucose | cytosol | 5.1.3.3 | k79_74_52 | -
Hexokinase (D-glucose:ATP) | ATP + D-Glucose → ADP + D-Glucose 6-phosphate + H+ | cytosol | - | k79_77_95 | -
Hexokinase (D-fructose:ATP) | ATP + D-Fructose → ADP + D-Fructose 6-phosphate + H+ | cytosol | - | k79_72_47 | -
Phosphoglycolate phosphatase | 2-Phosphoglycolate + H2O → Glycolate + Phosphate | cytosol | - | k79_96_13 | -
Ribokinase reversible | ATP + D-Ribose → ADP + Alpha-D-Ribose 5-phosphate + H+ | cytosol | - | k79_106_15 | -
Tagatose-6-phosphate kinase | ATP + D-Tagatose 6-phosphate → ADP + D-Tagatose 1,6-biphosphate + H+ | cytosol | - | k79_125_29 | -

Genes: k79_103_2, k79_68_105, k79_126_17, k79_77_95, k79_74_52, k79_72_47, k79_96_13, k79_106_15, k79_125_29